# Fructose and mannose metabolism - Actinomyces sp. oral taxon 897
KEGG pathway acto00051
Organism: Actinomyces sp. oral taxon 897 (Prokaryotes > Bacteria > Actinomycetota > Actinomyces)
Genes are placed on KEGG's reference pathway by orthology. The organism may not use every step.
Class: Metabolism > Carbohydrate metabolism

GDP-Man biosynthesis, Fru-6P => GDP-Man (module M01000, complete in this genome)
1. D-Fructose 6-phosphate <=> D-Mannose 6-phosphate. D-Mannose 6-phosphate <=> D-Fructose 6-phosphate (R00772, EC 5.3.1.8). Catalysed by mannose-6-phosphate isomerase: manA (C3V41_05455).
2. D-Mannose 6-phosphate <=> D-Mannose 1-phosphate (R01818, EC 5.4.2.8). Catalysed by phosphomannomutase: C3V41_12195.
3. D-Mannose 1-phosphate => GDP-mannose. GTP + D-Mannose 1-phosphate <=> Diphosphate + GDP-mannose (R00885, EC 2.7.7.13). Catalysed by mannose-1-phosphate guanylyltransferase: C3V41_05925.

Further reactions
D-Fructose => D-Fructose 6-phosphate. ATP + D-Fructose <=> ADP + D-Fructose 6-phosphate (R00760, EC 2.7.1.4). Catalysed by fructokinase: C3V41_10605.
D-Fructose 6-phosphate => D-Fructose 1,6-bisphosphate. ATP + D-Fructose 6-phosphate <=> ADP + D-Fructose 1,6-bisphosphate (R00756, EC 2.7.1.11). Catalysed by 6-phosphofructokinase 1: C3V41_01275; ATP-dependent phosphofructokinase / diphosphate-dependent phosphofructokinase: C3V41_03080.
D-Fructose 6-phosphate <=> D-Fructose 1,6-bisphosphate. Diphosphate + D-Fructose 6-phosphate <=> Orthophosphate + D-Fructose 1,6-bisphosphate (R00764, EC 2.7.1.90). Catalysed by diphosphate-dependent phosphofructokinase: C3V41_02850; ATP-dependent phosphofructokinase / diphosphate-dependent phosphofructokinase: C3V41_03080.
D-Fructose 1,6-bisphosphate <=> D-Glyceraldehyde 3-phosphate. D-Fructose 1,6-bisphosphate <=> Glycerone phosphate + D-Glyceraldehyde 3-phosphate (R01068, EC 4.1.2.13). Catalysed by fructose-bisphosphate aldolase, class I: C3V41_05485; fructose-bisphosphate aldolase, class II: C3V41_11270.
D-Glyceraldehyde 3-phosphate <=> Glycerone phosphate (R01015, EC 5.3.1.1). Catalysed by triosephosphate isomerase (TIM): C3V41_03350.
D-Fructose 1-phosphate <=> Glycerone phosphate + D-Glyceraldehyde (R02568, EC 4.1.2.13). Catalysed by fructose-bisphosphate aldolase, class I: C3V41_05485; fructose-bisphosphate aldolase, class II: C3V41_11270.
D-Fructose 1-phosphate => D-Fructose 1,6-bisphosphate. ATP + D-Fructose 1-phosphate <=> ADP + D-Fructose 1,6-bisphosphate (R13203, EC 2.7.1.56). Catalysed by 1-phosphofructokinase: C3V41_11525.
D-Fructose => D-Fructose 1-phosphate. Protein N(pi)-phospho-L-histidine + D-Fructose <=> Protein histidine + D-Fructose 1-phosphate (R03232, EC 2.7.1.202). Catalysed by fructose PTS system EIIBC or EIIC component: C3V41_11530.
D-Allose 6-phosphate <=> D-Allulose 6-phosphate (R09030, EC 5.3.1.6). Catalysed by ribose 5-phosphate isomerase B: C3V41_00485, C3V41_01650, C3V41_10930.
Mannitol <=> D-Fructose. Mannitol + NAD+ <=> D-Fructose + NADH + H+ (R00868, EC 1.1.1.67). Catalysed by mannitol 2-dehydrogenase: C3V41_11955.

Modules complete in this genome
GDP-Man biosynthesis, Fru-6P => GDP-Man (M01000)
